One subsystem of 1118054.3 (emmamglass/ProbioticsAndWomensHealth), a genome-scale metabolic model of Brevibacillus massiliensis: 5 reactions and 10 genes.
The model file names no subsystems; reactions are grouped by the subsystem or pathway that their identifiers have in BiGG, VMH, KEGG or MetaCyc, so a group may be only a fragment of its pathway.
Identifiers like plul:FOB45_03905 are KEGG genes, often of other species, which seem to stand in for this genome's matching genes.

1. Salicylate,Nadh:Oxygen Oxidoreductase (1-Hydroxylating,Decarboxylating), EC 1.14.13.1
   m-Cresotic acid + NADH + O2 + 2 H+ → 4-Methylcatechol + H2O + NAD + CO2  (cytosol)
   Genes: plul:FOB45_03905

2. Salicylate,Nadh:Oxygen Oxidoreductase (1-Hydroxylating,Decarboxylating), EC 1.14.13.1
   3-Methylsalicylate + NADH + O2 + 2 H+ → 3-Methylcatechol + H2O + NAD + CO2  (cytosol)
   Genes: plul:FOB45_03905

3. Salicylate,Nadh:Oxygen Oxidoreductase (1-Hydroxylating,Decarboxylating), EC 1.14.13.1
   4-Hydroxymethylsalicylate + NADH + O2 + 2 H+ → 4-Hydroxymethylcatechol + H2O + NAD + CO2  (cytosol)
   Genes: plul:FOB45_03905

4. Alcohol:Nad+ Oxidoreductase, EC 1.1.1.1
   (2-Naphthyl)methanol + NAD ⇌ 2-Naphthaldehyde + NADH + H+  (cytosol)
   Genes: bagr:BA6348_08120 or rle:pRL120602 or dku:Desku_2952 or pasa:BAOM_1983 or reh:H16_B1699 or baci:B1NLA3E_10145 or rpc:RPC_2974 or bbe:BBR47_08010 or amo:Anamo_1314

5. 1-Hydroxymethylnaphthalene:Nad+ Oxidoreductase, EC 1.1.1.1
   1-Naphthalenemethanol + NAD ⇌ 1-Naphthaldehyde + NADH + H+  (cytosol)
   Genes: bagr:BA6348_08120 or rle:pRL120602 or dku:Desku_2952 or pasa:BAOM_1983 or reh:H16_B1699 or baci:B1NLA3E_10145 or rpc:RPC_2974 or bbe:BBR47_08010 or amo:Anamo_1314

Subsystem: Naphthalene degradation